Model Exported from COBRA Toolbox (hongzhonglu/yeast_GEM_multi_omics_analysis): Nitrogen metabolism
Organism: Saccharomyces cerevisiae S288C
7 reactions and 3 genes.

reaction | equation | compartment | EC | gene rule | PMID
bicarbonate formation | carbon dioxide + H2O <=> bicarbonate + H+ | cytoplasm | - | - | -
bicarbonate formation | carbon dioxide + H2O <=> bicarbonate + H+ | cytoplasm | - | - | -
bicarbonate formation | carbon dioxide + H2O <=> bicarbonate + H+ | cytoplasm | - | NCE103 [YNL036W] | -
bicarbonate formation | carbon dioxide + H2O <=> bicarbonate + H+ | cytoplasm | - | - | -
nitric oxide, NADH2:oxygen oxidoreductase | NADH + 2 oxygen + 2 nitric oxide => H+ + NAD + 2 nitrate | cytoplasm | - | YHB1 [YGR234W] | -
nitric oxide, NADPH2:oxygen oxidoreductase | NADPH + 2 oxygen + 2 nitric oxide => H+ + NADP(+) + 2 nitrate | cytoplasm | - | YHB1 [YGR234W] | -
ethylnitronate:oxygen 2-oxidoreductase (nitrite-forming) | FMNH2 + oxygen + Ethylnitronate <=> acetaldehyde + FMN + 2 H+ + H2O + Nitrite | cytoplasm | - | YJR149W | -

Genes: NCE103, YHB1, YJR149W